Murein Recycling in Staphylococcus capitis subsp capitis AYP1020
Subsystem of EMBL GEMs Staphylococcus capitis subsp capitis AYP1020, a genome-scale metabolic model of Staphylococcus capitis subsp capitis AYP1020. It holds 4 reactions and 2 genes.
The model file names no subsystems; reactions are grouped by the subsystem or pathway that their identifiers have in BiGG, VMH, KEGG or MetaCyc, so a group may be only a fragment of its pathway.

- H2O + Two disacharide linked murein units, pentapeptide corsslinked tripeptide (A2pm->A2pm) (middle of chain) → Two linked disacharide pentapeptide and tripeptide murein units (uncrosslinked, middle of chain) in the periplasm. Murein L,D-endopeptidase (murein5px3p) (periplasm), encoded by WP_047796208.1 or WP_047796806.1.
- Two linked disacharide tetrapeptide and tripeptide murein units (uncrosslinked, middle of chain) → N-Acetyl-D-glucosamine(anhydrous)N-Acetylmuramyl-tripeptide + N-Acetyl-D-glucosamine(anhydrous)N-Acetylmuramyl-tetrapeptide in the periplasm. Murein lytic transglycosylase (murein4p3p) (periplasm), no gene assigned.
- N-Acetyl-D-glucosamine(anhydrous)N-Acetylmuramyl-tripeptide + H2O → L-alanine-D-glutamate-meso-2,6-diaminoheptanedioate + N-Acetyl-D-glucosamine(anhydrous)N-Acetylmuramic acid in the periplasm. N-Acetyl-D-glucosamine(anhydrous)N-Acetylmuramyl-tripeptide amidase (periplasm), no gene assigned.
- N-Acetyl-D-glucosamine(anhydrous)N-Acetylmuramyl-tetrapeptide + H2O → L-alanine-D-glutamate-meso-2,6-diaminoheptanedioate-D-alanine + N-Acetyl-D-glucosamine(anhydrous)N-Acetylmuramic acid in the periplasm. N-Acetyl-D-glucosamine(anhydrous)N-Acetylmuramyl-tetrapeptide amidase (periplasm), no gene assigned.

Genes: WP_047796208.1, WP_047796806.1